One subsystem of Pseudomonas aeruginosa PAO1 SEED model (binfalse/BiVeS-SBML), a genome-scale metabolic model of Pseudomonas aeruginosa PAO1: 6 reactions and 5 genes.

reaction | equation | compartment | EC | gene rule | PMID
2,3-diketo-5-methylthiopentyl-1-phosphate enolase | H+ + 2-Hydroxy-3-keto-5-methylthiopentenyl-1-phosphate -> 2,3-diketo5-methylthio-1-phosphopentane | cytosol | 3.1.3.77 | peg.1686 | -
5'-Methylthioadenosine:orthophosphate | Phosphate + H+ + 5-Methylthioadenosine <-> Adenine + methylthioribose-1-phosphate | cytosol | 2.4.2.28 | peg.3004 | -
5-Methylthio-5-deoxy-D-ribose-1-phosphate ketol-isomerase | methylthioribose-1-phosphate <-> methylthioribulose-1-phosphate | cytosol | 5.3.1.23 | peg.3169 | -
S-Methyl-5-thio-D-ribulose-1-phosphate hydro-lyase | methylthioribulose-1-phosphate -> H2O + 2,3-diketo5-methylthio-1-phosphopentane | cytosol | 4.2.1.109 | peg.1684 | -
2-hydroxy-3-keto-5-methylthiopentenyl-1-phosphate phophatase | H2O + 2-Hydroxy-3-keto-5-methylthiopentenyl-1-phosphate -> Phosphate + H+ + 1,2-dihydroxy-3-keto-5-methylthiopentene | cytosol | 3.1.3.77 | peg.1686 | -
1,2-dihydroxy-5-(methylthio)pent-1-en-3-one:oxygen oxidoreductase | O2 + 1,2-dihydroxy-3-keto-5-methylthiopentene -> Formate + H+ + 4-methylthio 2-oxobutyrate | cytosol | 1.13.11.54 | peg.1685 | -

Subsystem: Methionine Salvage